# Cardiolipin Biosynthesis CL(i-14:0/a-13:0/a-15:0/i-17:0)[rac] (PW364225)

Organism: Homo sapiens
Category: Metabolic

## Summary
Cardiolipin (CL) is an important component of the inner mitochondrial membrane where it constitutes about 20% of the total lipid composition. It is essential for the optimal function of numerous enzymes that are involved in mitochondrial energy metabolism (Wikipedia). Cardiolipin biosynthesis occurs mainly in the mitochondria, but there also exists an alternative synthesis route for CDP-diacylglycerol that takes place in the endoplasmic reticulum. This second route may supplement this pathway. All membrane-localized enzymes are coloured dark green in the image. First, dihydroxyacetone phosphate (or glycerone phosphate) from glycolysis is used by the cytosolic enzyme glycerol-3-phosphate dehydrogenase [NAD(+)] to synthesize sn-glycerol 3-phosphate. Second, the mitochondrial outer membrane enzyme glycerol-3-phosphate acyltransferase esterifies an acyl-group to the sn-1 position of sn-glycerol 3-phosphate to form 1-acyl-sn-glycerol 3-phosphate (lysophosphatidic acid or LPA). Third, the enzyme 1-acyl-sn-glycerol-3-phosphate acyltransferase converts LPA into phosphatidic acid (PA or 1,2-diacyl-sn-glycerol 3-phosphate) by esterifying an acyl-group to the sn-2 position of the glycerol backbone. PA is then transferred to the inner mitochondrial membrane to continue cardiolipin synthesis. Fourth, magnesium-dependent phosphatidate cytidylyltransferase catalyzes the conversion of PA into CDP-diacylglycerol. Fifth, CDP-diacylglycerol--glycerol-3-phosphate 3-phosphatidyltransferase synthesizes phosphatidylglycerophosphate (PGP). Sixth, phosphatidylglycerophosphatase and protein-tyrosine phosphatase dephosphorylates PGP to form phosphatidylglycerol (PG). Last, cardiolipin synthase catalyzes the synthesis of cardiolipin by transferring a phosphatidyl group from a second CDP-diacylglycerol to PG. It requires a divalent metal cation cofactor.

## Reactions among these elements
1. Dihydroxyacetone phosphate + NADH => Glycerol 3-phosphate + NAD; catalysed by Glycerol-3-phosphate dehydrogenase [NAD(+)], cytoplasmic (GPD1)
2. Isotetradecanoyl-CoA + Glycerol 3-phosphate => Coenzyme A + LysoPA(i-14:0/0:0); catalysed by Glycerol-3-phosphate acyltransferase (GPAM)
3. LysoPA(i-14:0/0:0) + Anteisotridecanoyl-CoA => PA(i-14:0/a-13:0) + Coenzyme A; catalysed by 1-Acyl-sn-glycerol-3-phosphate acyltransferase epsilon (AGPAT5)
4. Cytidine triphosphate + PA(i-14:0/a-13:0) => Pyrophosphate + CDP-DG(i-14:0/a-13:0); catalysed by Phosphatidate cytidylyltransferase 2 (CDS2)
5. CDP-DG(i-14:0/a-13:0) + Glycerol 3-phosphate => PGP(i-14:0/a-13:0) + Cytidine monophosphate; catalysed by CDP-diacylglycerol--glycerol-3-phosphate 3-phosphatidyltransferase, mitochondrial (PGS1)

## Proteins
Glycerol-3-phosphate dehydrogenase [NAD(+)], cytoplasmic (GPD1, P21695); 1-Acyl-sn-glycerol-3-phosphate acyltransferase epsilon (AGPAT5, Q9NUQ2); Phosphatidate cytidylyltransferase 2 (CDS2, O95674); CDP-diacylglycerol--glycerol-3-phosphate 3-phosphatidyltransferase, mitochondrial (PGS1, Q32NB8); Phosphatidylglycerophosphatase and protein-tyrosine phosphatase 1 (PTPMT1, Q8WUK0); Cardiolipin synthase (CRLS1, Q9UJA2); Glycerol-3-phosphate acyltransferase

## Genes in the diagram
GPAM

## Metabolites
Anteisotridecanoyl-CoA; CDP-DG(a-15:0/i-17:0); CDP-DG(i-14:0/a-13:0); Coenzyme A; Cytidine monophosphate; Cytidine triphosphate; Dihydroxyacetone phosphate; Glycerol 3-phosphate; Hydrogen Ion; Isotetradecanoyl-CoA; LysoPA(i-14:0/0:0); NAD; NADH; PA(i-14:0/a-13:0); PG(16:0/16:0); PGP(i-14:0/a-13:0); Phosphate; Pyrophosphate; Water

## References
PMID 16678169, PMID 21173190, PMID 22409430, PMID 16460752